Cardiolipin Biosynthesis CL(a-13:0/i-17:0/i-17:0/i-22:0)[rac] (PW548070)

Organism: Mus musculus
Category: Metabolic
Propagated by homology from PW471075

Summary
Cardiolipin (CL) is an important component of the inner mitochondrial membrane where it constitutes about 20% of the total lipid composition. It is essential for the optimal function of numerous enzymes that are involved in mitochondrial energy metabolism (Wikipedia). Cardiolipin biosynthesis occurs mainly in the mitochondria, but there also exists an alternative synthesis route for CDP-diacylglycerol that takes place in the endoplasmic reticulum. This second route may supplement this pathway. All membrane-localized enzymes are coloured dark green in the image. First, dihydroxyacetone phosphate (or glycerone phosphate) from glycolysis is used by the cytosolic enzyme glycerol-3-phosphate dehydrogenase [NAD(+)] to synthesize sn-glycerol 3-phosphate. Second, the mitochondrial outer membrane enzyme glycerol-3-phosphate acyltransferase esterifies an acyl-group to the sn-1 position of sn-glycerol 3-phosphate to form 1-acyl-sn-glycerol 3-phosphate (lysophosphatidic acid or LPA). Third, the enzyme 1-acyl-sn-glycerol-3-phosphate acyltransferase converts LPA into phosphatidic acid (PA or 1,2-diacyl-sn-glycerol 3-phosphate) by esterifying an acyl-group to the sn-2 position of the glycerol backbone. PA is then transferred to the inner mitochondrial membrane to continue cardiolipin synthesis. Fourth, magnesium-dependent phosphatidate cytidylyltransferase catalyzes the conversion of PA into CDP-diacylglycerol. Fifth, CDP-diacylglycerol--glycerol-3-phosphate 3-phosphatidyltransferase synthesizes phosphatidylglycerophosphate (PGP). Sixth, phosphatidylglycerophosphatase and protein-tyrosine phosphatase dephosphorylates PGP to form phosphatidylglycerol (PG). Last, cardiolipin synthase catalyzes the synthesis of cardiolipin by transferring a phosphatidyl group from a second CDP-diacylglycerol to PG. It requires a divalent metal cation cofactor.

Reactions among these elements
1. Dihydroxyacetone phosphate + NADH => Glycerol 3-phosphate + NAD; catalyst: Glycerol-3-phosphate dehydrogenase [NAD(+)], cytoplasmic (Gpd1)
2. Anteisotridecanoyl-CoA + Glycerol 3-phosphate => Coenzyme A + LysoPA(a-13:0/0:0); catalyst: Glycerol-3-phosphate acyltransferase
3. LysoPA(a-13:0/0:0) + Isoheptadecanoyl-CoA => PA(a-13:0/i-17:0) + Coenzyme A; catalyst: 1-Acyl-sn-glycerol-3-phosphate acyltransferase epsilon
4. Cytidine triphosphate + PA(a-13:0/i-17:0) => Pyrophosphate + CDP-DG(a-13:0/i-17:0); catalyst: Phosphatidate cytidylyltransferase 2
5. CDP-DG(a-13:0/i-17:0) + Glycerol 3-phosphate => PGP(a-13:0/i-17:0) + Cytidine monophosphate; catalyst: CDP-diacylglycerol--glycerol-3-phosphate 3-phosphatidyltransferase, mitochondrial

Proteins
Glycerol-3-phosphate dehydrogenase [NAD(+)], cytoplasmic (Gpd1, P13707); Glycerol-3-phosphate dehydrogenase [NAD(+)], cytoplasmic (Gpd1, Q5DTS5); 1-Acyl-sn-glycerol-3-phosphate acyltransferase epsilon (Agpat5, Q9D1E8); 1-acyl-sn-glycerol-3-phosphate acyltransferase epsilon (Agpat5, Q8CGN6); Phosphatidate cytidylyltransferase 2 (Cds2, Q99L43); Phosphatidate cytidylyltransferase 2 (Cds2, Q6NSU1); CDP-diacylglycerol--glycerol-3-phosphate 3-phosphatidyltransferase, mitochondrial (Pgs1, Q8BHF7); CDP-diacylglycerol--glycerol-3-phosphate 3-phosphatidyltransferase, mitochondrial (Pgs1, Q8R4R7); Phosphatidylglycerophosphatase and protein-tyrosine phosphatase 1 (Ptpmt1, Q66GT5); Phosphatidylglycerophosphatase and protein-tyrosine phosphatase 1 (Ptpmt1, Q9D622); Glycerol-3-phosphate acyltransferase; Cardiolipin synthase

Genes in the diagram
Gpam, Crls1

Metabolites
Anteisotridecanoyl-CoA; CDP-DG(a-13:0/i-17:0); CDP-DG(i-17:0/i-22:0); Coenzyme A; Cytidine monophosphate; Cytidine triphosphate; Dihydroxyacetone phosphate; Glycerol 3-phosphate; Hydrogen Ion; Isoheptadecanoyl-CoA; LysoPA(a-13:0/0:0); NAD; NADH; PA(a-13:0/i-17:0); PG(16:0/16:0); PGP(a-13:0/i-17:0); Phosphate; Pyrophosphate; Water